Arginine and proline metabolism in Anaplasma centrale (strain Israel)
Subsystem of Path2Models BMID000000140278, a genome-scale metabolic model of Anaplasma centrale (strain Israel). It holds 17 reactions and 7 genes.
The model assigns no subsystems; reactions are grouped by the KEGG pathway of their KEGG reaction, so a group may be only a fragment of its pathway. Arrows are two-way because the pipeline did not curate directions.

1. L-Glutamate:ammonia ligase (ADP-forming) (MNXR32767_i), EC 6.3.1.2
   H(+) + L-glutamine zwitterion + ADP + phosphate <=> NH4(+) + ATP + L-glutamate  (intracellular)
   Genes: ACIS_00194 or ACIS_01066

2. L-glutamate:NAD+ oxidoreductase (deaminating) (MNXR32818_i), EC 1.4.1.2, 1.4.1.3, 1.4.1.4
   H2O + NAD(+) + L-glutamate <=> H(+) + NADH(2-) + NH4(+) + 2-oxoglutarate  (intracellular)
   Genes: ACIS_00825 or ACIS_00791

3. N2-Acetyl-L-ornithine:2-oxoglutarate aminotransferase (MNXR30610_i), EC 2.6.1.11
   2-oxoglutarate + N(2)-acetyl-L-ornithine zwitterion <=> 2-acetamido-5-oxopentanoate + L-glutamate  (intracellular)
   Genes: ACIS_00974

4. (S)-1-pyrroline-5-carboxylate:NAD+ oxidoreductase (MNXR32068_i), EC 1.5.1.-, 1.5.1.12
   2 H2O + (S)-1-pyrroline-5-carboxylate + NAD(+) <=> H(+) + NADH(2-) + L-glutamate  (intracellular)
   Genes: ACIS_00730

5. (S)-1-pyrroline-5-carboxylate:NADP+ oxidoreductase (MNXR32829_i), EC 1.5.1.12
   2 H2O + (S)-1-pyrroline-5-carboxylate + NADP(+) <=> H(+) + NADPH + L-glutamate  (intracellular)
   Genes: ACIS_00730

6. L-erythro-4-hydroxyglutamate:2-oxoglutarate aminotransferase (MNXR59766_i), EC 2.6.1.1, 2.6.1.23
   2-oxoglutarate + 4-hydroxy-L-glutamate(1-) <=> L-glutamate + D-4-hydroxy-2-oxoglutarate  (intracellular)
   Genes: ACIS_00791

7. D-Aspartate:2-oxoglutarate aminotransferase (MNXR59767_i), EC 2.6.1.21
   4-hydroxy-L-glutamate(1-) + oxaloacetate <=> D-4-hydroxy-2-oxoglutarate + D-aspartate(1-)  (intracellular)
   Genes: ACIS_00791

8. L-Glutamate 5-semialdehyde:NAD+ oxidoreductase (MNXR32297_i), EC 1.5.1.12
   H2O + L-glutamic 5-semialdehyde zwitterion + NAD(+) <=> 2 H(+) + NADH(2-) + L-glutamate  (intracellular)
   Genes: ACIS_00730

9. L-Glutamine amidohydrolase (MNXR32746_i), EC 1.4.1.13, 1.4.7.1, 3.5.1.2, 3.5.1.38, 4.3.3.6, 6.3.5.4, 6.3.5.5
   H2O + L-glutamine zwitterion <=> NH4(+) + L-glutamate  (intracellular)
   Genes: ACIS_00194 or ACIS_01066

10. L-Glutamate:NADP+ oxidoreductase (deaminating) (MNXR33333_i), EC 1.4.1.13, 1.4.1.2, 1.4.1.3, 1.4.1.4
   H2O + NADP(+) + L-glutamate <=> H(+) + NH4(+) + 2-oxoglutarate + NADPH  (intracellular)
   Genes: ACIS_00791 or ACIS_00825

11. L-1-Pyrroline-3-hydroxy-5-carboxylate:NAD+ oxidoreductase (MNXR26532_i), EC 1.5.1.-, 1.5.1.12
   2 H2O + NAD(+) + 1-pyrroline-3-hydroxy-5-carboxylate <=> H(+) + NADH(2-) + 4-hydroxy-L-glutamate(1-)  (intracellular)
   Genes: ACIS_00730

12. L-1-Pyrroline-3-hydroxy-5-carboxylate:NADP+ oxidoreductase (MNXR26535_i), EC 1.5.1.12
   2 H2O + NADP(+) + 1-pyrroline-3-hydroxy-5-carboxylate <=> H(+) + 4-hydroxy-L-glutamate(1-) + NADPH  (intracellular)
   Genes: ACIS_00730

13. L-erythro-4-Hydroxyglutamate:NAD+ oxidoreductase (MNXR54919_i), EC 1.5.1.12, 1.5.99.8
   H2O + L-4-hydroxyglutamate semialdehyde + NAD(+) <=> 2 H(+) + NADH(2-) + 4-hydroxy-L-glutamate(1-)  (intracellular)
   Genes: ACIS_00730

14. L-Proline:NAD+ 5-oxidoreductase (MNXR4062_i), EC 1.5.1.2, 1.5.99.8
   H(+) + H(+) + NADH(2-) + (S)-1-pyrroline-5-carboxylate <=> L-proline + NAD(+)  (intracellular)
   Genes: ACIS_00730

15. L-proline:(acceptor) oxidoreductase (MNXR56693_i), EC 1.5.99.8
   H(+) + AH2 + (S)-1-pyrroline-5-carboxylate <=> L-proline + an oxidized electron acceptor  (intracellular)
   Genes: ACIS_00730

16. L-Proline:NADP+ 5-oxidoreductase (MNXR55820_i), EC 1.5.1.2
   2 H(+) + (S)-1-pyrroline-5-carboxylate + NADPH <=> L-proline + NADP(+)  (intracellular)
   Genes: ACIS_00730

17. ATP:N-acetyl-L-glutamate 5-phosphotransferase (MNXR382_i), EC 2.7.2.8
   ATP + N-acetyl-L-glutamate(2-) <=> N-acetyl-L-gamma-glutamyl phosphate(3-) + ADP  (intracellular)
   Genes: ACIS_00566

Genes: ACIS_00825, ACIS_00791, ACIS_00194, ACIS_01066, ACIS_00730, ACIS_00566, ACIS_00974